Fatty acid activation (endoplasmic reticular) in Homo sapiens
Subsystem of genericHuman2 (SysBioChalmers/LiverCellMetabolismSimulation), a genome-scale metabolic model of Homo sapiens. It holds 55 reactions and 10 genes.

- AMP + lauroyl-CoA + PPi ⇌ ATP + CoA + lauric acid in the endoplasmic reticulum. Long-Chain-Fatty-Acid Coenzyme A Ligase (EC 6.2.1.3), encoded by ACSL4 or ACSBG1 or ACSL3 or ACSBG2 or SLC27A2 or ACSL1 or ACSL6 or ACSL5.
- AMP + PPi + tridecanoyl-CoA ⇌ ATP + CoA + tridecylic acid in the endoplasmic reticulum. Long-Chain-Fatty-Acid Coenzyme A Ligase (EC 6.2.1.3), encoded by ACSL4 or ACSBG1 or ACSL3 or ACSBG2 or SLC27A2 or ACSL1 or ACSL6 or ACSL5.
- AMP + myristoyl-CoA + PPi ⇌ ATP + CoA + myristic acid in the endoplasmic reticulum. Long-Chain-Fatty-Acid Coenzyme A Ligase (EC 6.2.1.3), encoded by ACSL4 or ACSBG1 or ACSL3 or ACSBG2 or SLC27A2 or ACSL1 or ACSL6 or ACSL5.
- 5-tetradecenoyl-CoA + AMP + PPi ⇌ ATP + CoA + physeteric acid in the endoplasmic reticulum. Long-Chain-Fatty-Acid Coenzyme A Ligase (EC 6.2.1.3), encoded by ACSL4 or ACSBG1 or ACSL3 or ACSBG2 or SLC27A2 or ACSL1 or ACSL6 or ACSL5.
- (9E)-tetradecenoic acid + ATP + CoA ⇌ (9E)-tetradecenoyl-CoA + AMP + PPi in the endoplasmic reticulum. Long-Chain-Fatty-Acid Coenzyme A Ligase (EC 6.2.1.3), encoded by ACSL4 or ACSBG1 or ACSL3 or ACSBG2 or SLC27A2 or ACSL1 or ACSL6 or ACSL5.
- (7Z)-tetradecenoic acid + ATP + CoA ⇌ (7Z)-tetradecenoyl-CoA + AMP + PPi in the endoplasmic reticulum. Long-Chain-Fatty-Acid Coenzyme A Ligase (EC 6.2.1.3), encoded by ACSL4 or ACSBG1 or ACSL3 or ACSBG2 or SLC27A2 or ACSL1 or ACSL6 or ACSL5.
- AMP + pentadecanoyl-CoA + PPi ⇌ ATP + CoA + pentadecylic acid in the endoplasmic reticulum. Long-Chain-Fatty-Acid Coenzyme A Ligase (EC 6.2.1.3), encoded by ACSL4 or ACSBG1 or ACSL3 or ACSBG2 or SLC27A2 or ACSL1 or ACSL6 or ACSL5.
- AMP + palmitoyl-CoA + PPi ⇌ ATP + CoA + palmitate in the endoplasmic reticulum. HMR_2949 (EC 6.2.1.3), encoded by ACSL4 or ACSBG1 or ACSL3 or ACSBG2 or SLC27A2 or ACSL1 or ACSL6 or ACSL5.
- 7-hexadecenoyl-CoA + AMP + PPi ⇌ 7-palmitoleic acid + ATP + CoA in the endoplasmic reticulum. Long-Chain-Fatty-Acid Coenzyme A Ligase (EC 6.2.1.3), encoded by ACSL4 or ACSBG1 or ACSL3 or ACSBG2 or SLC27A2 or ACSL1 or ACSL6 or ACSL5.
- AMP + palmitoleoyl-CoA + PPi ⇌ ATP + CoA + palmitolate in the endoplasmic reticulum. HMR_2952 (EC 6.2.1.3), encoded by ACSL4 or ACSBG1 or ACSL3 or ACSBG2 or SLC27A2 or ACSL1 or ACSL6 or ACSL5.
- AMP + heptadecanoyl-CoA + PPi ⇌ ATP + CoA + margaric acid in the endoplasmic reticulum. Long-Chain-Fatty-Acid Coenzyme A Ligase (EC 6.2.1.3), encoded by ACSL4 or ACSBG1 or ACSL3 or ACSBG2 or SLC27A2 or ACSL1 or ACSL6 or ACSL5.
- (10Z)-heptadecenoic acid + ATP + CoA ⇌ (10Z)-heptadecenoyl-CoA + AMP + PPi in the endoplasmic reticulum. Long-Chain-Fatty-Acid Coenzyme A Ligase (EC 6.2.1.3), encoded by ACSL4 or ACSBG1 or ACSL3 or ACSBG2 or SLC27A2 or ACSL1 or ACSL6 or ACSL5.
- 9-heptadecenoyl-CoA + AMP + PPi ⇌ 9-heptadecylenic acid + ATP + CoA in the endoplasmic reticulum. Long-Chain-Fatty-Acid Coenzyme A Ligase (EC 6.2.1.3), encoded by ACSL4 or ACSBG1 or ACSL3 or ACSBG2 or SLC27A2 or ACSL1 or ACSL6 or ACSL5.
- AMP + PPi + stearoyl-CoA ⇌ ATP + CoA + stearate in the endoplasmic reticulum. Long-Chain-Fatty-Acid Coenzyme A Ligase (EC 6.2.1.3), encoded by ACSL4 or ACSBG1 or ACOT2 or ACSL3 or ACSBG2 or SLC27A2 or ACSL1 or ACSL6 or ACOT4 or ACSL5.
- ATP + CoA + oleate → AMP + oleoyl-CoA + PPi in the endoplasmic reticulum. HMR_2959 (EC 6.2.1.3), encoded by ACSL4 or ACSBG1 or ACSL3 or ACSBG2 or SLC27A2 or ACSL1 or ACSL6 or ACSL5.
- (9E)-octadecenoyl-CoA + AMP + PPi ⇌ ATP + CoA + elaidate in the endoplasmic reticulum. Long-Chain-Fatty-Acid Coenzyme A Ligase (EC 6.2.1.3), encoded by ACSL4 or ACSBG1 or ACSL3 or ACSBG2 or SLC27A2 or ACSL1 or ACSL6 or ACSL5.
- (13Z)-octadecenoic acid + ATP + CoA ⇌ (13Z)-octadecenoyl-CoA + AMP + PPi in the endoplasmic reticulum. Long-Chain-Fatty-Acid Coenzyme A Ligase (EC 6.2.1.3), encoded by ACSL4 or ACSBG1 or ACSL3 or ACSBG2 or SLC27A2 or ACSL1 or ACSL6 or ACSL5.
- AMP + cis-vaccenoyl-CoA + PPi ⇌ ATP + cis-vaccenic acid + CoA in the endoplasmic reticulum. Long-Chain-Fatty-Acid Coenzyme A Ligase (EC 6.2.1.3), encoded by ACSL4 or ACSBG1 or ACSL3 or ACSBG2 or SLC27A2 or ACSL1 or ACSL6 or ACSL5.
- (6Z,9Z)-octadecadienoic acid + ATP + CoA ⇌ (6Z,9Z)-octadecadienoyl-CoA + AMP + PPi in the endoplasmic reticulum. Long-Chain-Fatty-Acid Coenzyme A Ligase (EC 6.2.1.3), encoded by ACSL4 or ACSBG1 or ACSL3 or ACSBG2 or SLC27A2 or ACSL1 or ACSL6 or ACSL5.
- AMP + nonadecanoyl-CoA + PPi ⇌ ATP + CoA + nonadecylic acid in the endoplasmic reticulum. Long-Chain-Fatty-Acid Coenzyme A Ligase (EC 6.2.1.3), encoded by ACSL4 or ACSBG1 or ACSL3 or ACSBG2 or SLC27A2 or ACSL1 or ACSL6 or ACSL5.
- AMP + eicosanoyl-CoA + PPi ⇌ ATP + CoA + eicosanoate in the endoplasmic reticulum. Long-Chain-Fatty-Acid Coenzyme A Ligase (EC 6.2.1.3), encoded by ACSL4 or ACSBG1 or ACSL3 or ACSBG2 or SLC27A2 or ACSL1 or ACSL6 or ACSL5.
- (11Z)-eicosenoyl-CoA + AMP + PPi ⇌ ATP + cis-gondoic acid + CoA in the endoplasmic reticulum. Long-Chain-Fatty-Acid Coenzyme A Ligase (EC 6.2.1.3), encoded by ACSL4 or ACSBG1 or ACSL3 or ACSBG2 or SLC27A2 or ACSL1 or ACSL6 or ACSL5.
- (13Z)-eicosenoic acid + ATP + CoA ⇌ (13Z)-eicosenoyl-CoA + AMP + PPi in the endoplasmic reticulum. Long-Chain-Fatty-Acid Coenzyme A Ligase (EC 6.2.1.3), encoded by ACSL4 or ACSBG1 or ACSL3 or ACSBG2 or SLC27A2 or ACSL1 or ACSL6 or ACSL5.
- 9-eicosenoic acid + ATP + CoA ⇌ 9-eicosenoyl-CoA + AMP + PPi in the endoplasmic reticulum. Long-Chain-Fatty-Acid Coenzyme A Ligase (EC 6.2.1.3), encoded by ACSL4 or ACSBG1 or ACSL3 or ACSBG2 or SLC27A2 or ACSL1 or ACSL6 or ACSL5.
- (8Z,11Z)-eicosadienoyl-CoA + AMP + PPi ⇌ 8,11-eicosadienoic acid + ATP + CoA in the endoplasmic reticulum. Long-Chain-Fatty-Acid Coenzyme A Ligase (EC 6.2.1.3), encoded by ACSL4 or ACSBG1 or ACSL3 or ACSBG2 or SLC27A2 or ACSL1 or ACSL6 or ACSL5.
- (5Z,8Z,11Z)-eicosatrienoyl-CoA + AMP + PPi ⇌ ATP + CoA + mead acid in the endoplasmic reticulum. Long-Chain-Fatty-Acid Coenzyme A Ligase (EC 6.2.1.3), encoded by ACSL4 or ACSBG1 or ACSL3 or ACSBG2 or SLC27A2 or ACSL1 or ACSL6 or ACSL5.
- AMP + heneicosanoyl-CoA + PPi ⇌ ATP + CoA + henicosanoic acid in the endoplasmic reticulum. Long-Chain-Fatty-Acid Coenzyme A Ligase (EC 6.2.1.3), encoded by ACSL4 or ACSBG1 or ACSL3 or ACSBG2 or SLC27A2 or ACSL1 or ACSL6 or ACSL5.
- AMP + docosanoyl-CoA + PPi ⇌ ATP + behenic acid + CoA in the endoplasmic reticulum. Long-Chain-Fatty-Acid Coenzyme A Ligase (EC 6.2.1.3), encoded by ACSL4 or ACSBG1 or ACSL3 or ACSBG2 or SLC27A2 or ACSL1 or ACSL6 or ACSL5.
- (13Z)-docosenoyl-CoA + AMP + PPi ⇌ ATP + cis-erucic acid + CoA in the endoplasmic reticulum. Long-Chain-Fatty-Acid Coenzyme A Ligase (EC 6.2.1.3), encoded by ACSL4 or ACSBG1 or ACSL3 or ACSBG2 or SLC27A2 or ACSL1 or ACSL6 or ACSL5.
- (11Z)-docosenoyl-CoA + AMP + PPi ⇌ ATP + cis-cetoleic acid + CoA in the endoplasmic reticulum. Long-Chain-Fatty-Acid Coenzyme A Ligase (EC 6.2.1.3), encoded by ACSL4 or ACSBG1 or ACSL3 or ACSBG2 or SLC27A2 or ACSL1 or ACSL6 or ACSL5.
- AMP + PPi + tricosanoyl-CoA ⇌ ATP + CoA + tricosanoic acid in the endoplasmic reticulum. Long-Chain-Fatty-Acid Coenzyme A Ligase (EC 6.2.1.3), encoded by ACSL4 or ACSBG1 or ACSL3 or ACSBG2 or SLC27A2 or ACSL1 or ACSL6 or ACSL5.
- AMP + PPi + tetracosanoyl-CoA ⇌ ATP + CoA + lignocerate in the endoplasmic reticulum. Long-Chain-Fatty-Acid Coenzyme A Ligase (EC 6.2.1.3), encoded by ACSL4 or ACSBG1 or ACSL3 or ACSBG2 or SLC27A2 or ACSL1 or ACSL6 or ACSL5.
- (15Z)-tetracosenoyl-CoA + AMP + PPi ⇌ ATP + CoA + nervonic acid in the endoplasmic reticulum. Long-Chain-Fatty-Acid Coenzyme A Ligase (EC 6.2.1.3), encoded by ACSL4 or ACSBG1 or ACSL3 or ACSBG2 or SLC27A2 or ACSL1 or ACSL6 or ACSL5.
- AMP + hexacosanoyl-CoA + PPi ⇌ ATP + cerotic acid + CoA in the endoplasmic reticulum. Long-Chain-Fatty-Acid Coenzyme A Ligase (EC 6.2.1.3), encoded by ACSL4 or ACSBG1 or ACSL3 or ACSBG2 or SLC27A2 or ACSL1 or ACSL6 or ACSL5.
- AMP + hexacosenoyl-CoA + PPi ⇌ ATP + CoA + ximenic acid in the endoplasmic reticulum. Long-Chain-Fatty-Acid Coenzyme A Ligase (EC 6.2.1.3), encoded by ACSL4 or ACSBG1 or ACSL3 or ACSBG2 or SLC27A2 or ACSL1 or ACSL6 or ACSL5.
- AMP + linolenoyl-CoA + PPi ⇌ ATP + CoA + linolenate in the endoplasmic reticulum. HMR_2981 (EC 6.2.1.3), encoded by ACSL4 or ACSBG1 or ACSL3 or ACSBG2 or SLC27A2 or ACSL1 or ACSL6 or ACSL5.
- (6Z,9Z,12Z,15Z)-octadecatetraenoyl-CoA + AMP + PPi ⇌ ATP + CoA + stearidonic acid in the endoplasmic reticulum. Long-Chain-Fatty-Acid Coenzyme A Ligase (EC 6.2.1.3), encoded by ACSL4 or ACSBG1 or ACSL3 or ACSBG2 or SLC27A2 or ACSL1 or ACSL6 or ACSL5.
- (8Z,11Z,14Z,17Z)-eicosatetraenoyl-CoA + AMP + PPi ⇌ ATP + CoA + omega-3-arachidonic acid in the endoplasmic reticulum. Long-Chain-Fatty-Acid Coenzyme A Ligase (EC 6.2.1.3), encoded by ACSL4 or ACSBG1 or ACSL3 or ACSBG2 or SLC27A2 or ACSL1 or ACSL6 or ACSL5.
- (5Z,8Z,11Z,14Z,17Z)-eicosapentaenoyl-CoA + AMP + PPi ⇌ ATP + CoA + EPA in the endoplasmic reticulum. HMR_2984 (EC 6.2.1.3), encoded by ACSL4 or ACSBG1 or ACSL3 or ACSBG2 or SLC27A2 or ACSL1 or ACSL6 or ACSL5.
- (7Z,10Z,13Z,16Z,19Z)-docosapentaenoyl-CoA + AMP + PPi ⇌ ATP + CoA + DPA in the endoplasmic reticulum. Long-Chain-Fatty-Acid Coenzyme A Ligase (EC 6.2.1.3), encoded by ACSL4 or ACSBG1 or ACSL3 or ACSBG2 or SLC27A2 or ACSL1 or ACSL6 or ACSL5.
- (9Z,12Z,15Z,18Z,21Z)-TPA + ATP + CoA ⇌ (9Z,12Z,15Z,18Z,21Z)-tetracosapentaenoyl-CoA + AMP + PPi in the endoplasmic reticulum. Long-Chain-Fatty-Acid Coenzyme A Ligase (EC 6.2.1.3), encoded by ACSL4 or ACSBG1 or ACSL3 or ACSBG2 or SLC27A2 or ACSL1 or ACSL6 or ACSL5.
- (6Z,9Z,12Z,15Z,18Z,21Z)-THA + ATP + CoA ⇌ (6Z,9Z,12Z,15Z,18Z,21Z)-tetracosahexaenoyl-CoA + AMP + PPi in the endoplasmic reticulum. HMR_2987 (EC 6.2.1.3), encoded by ACSL4 or ACSBG1 or ACSL3 or ACSBG2 or SLC27A2 or ACSL1 or ACSL6 or ACSL5.
- (4Z,7Z,10Z,13Z,16Z,19Z)-docosahexaenoyl-CoA + AMP + PPi ⇌ ATP + CoA + DHA in the endoplasmic reticulum. Long-Chain-Fatty-Acid Coenzyme A Ligase (EC 6.2.1.3), encoded by ACSL4 or ACSBG1 or ACSL3 or ACSBG2 or SLC27A2 or ACSL1 or ACSL6 or ACSL5.
- (11Z,14Z,17Z)-eicosatrienoic acid + ATP + CoA ⇌ (11Z,14Z,17Z)-eicosatrienoyl-CoA + AMP + PPi in the endoplasmic reticulum. Long-Chain-Fatty-Acid Coenzyme A Ligase (EC 6.2.1.3), encoded by ACSL4 or ACSBG1 or ACSL3 or ACSBG2 or SLC27A2 or ACSL1 or ACSL6 or ACSL5.
- 13,16,19-docosatrienoic acid + ATP + CoA ⇌ 13,16,19-docosatrienoyl-CoA + AMP + PPi in the endoplasmic reticulum. Long-Chain-Fatty-Acid Coenzyme A Ligase (EC 6.2.1.3), encoded by ACSL4 or ACSBG1 or ACSL3 or ACSBG2 or SLC27A2 or ACSL1 or ACSL6 or ACSL5.
- AMP + linoleoyl-CoA + PPi ⇌ ATP + CoA + linoleate in the endoplasmic reticulum. HMR_2991 (EC 6.2.1.3), encoded by ACSL4 or ACSBG1 or ACSL3 or ACSBG2 or SLC27A2 or ACSL1 or ACSL6 or ACSL5.
- AMP + gamma-linolenoyl-CoA + PPi ⇌ ATP + CoA + gamma-linolenate in the endoplasmic reticulum. HMR_2992 (EC 6.2.1.3), encoded by ACSL4 or ACSBG1 or ACSL3 or ACSBG2 or SLC27A2 or ACSL1 or ACSL6 or ACSL5.
- AMP + dihomo-gamma-linolenoyl-CoA + PPi ⇌ ATP + CoA + dihomo-gamma-linolenate in the endoplasmic reticulum. Long-Chain-Fatty-Acid Coenzyme A Ligase (EC 6.2.1.3), encoded by ACSL4 or ACSBG1 or ACSL3 or ACSBG2 or SLC27A2 or ACSL1 or ACSL6 or ACSL5.
- AMP + arachidonyl-CoA + PPi ⇌ arachidonate + ATP + CoA in the endoplasmic reticulum. HMR_2996 (EC 6.2.1.3), encoded by ACSL4 or ACSBG1 or ACSL3 or ACSBG2 or SLC27A2 or ACSL1 or ACSL6 or ACSL5.
- (7Z,10Z,13Z,16Z)-docosatetraenoyl-CoA + AMP + PPi ⇌ adrenic acid + ATP + CoA in the endoplasmic reticulum. Long-Chain-Fatty-Acid Coenzyme A Ligase (EC 6.2.1.3), encoded by ACSL4 or ACSBG1 or ACSL3 or ACSBG2 or SLC27A2 or ACSL1 or ACSL6 or ACSL5.
- (9Z,12Z,15Z,18Z)-TTA + ATP + CoA ⇌ (9Z,12Z,15Z,18Z)-tetracosatetraenoyl-CoA + AMP + PPi in the endoplasmic reticulum. Long-Chain-Fatty-Acid Coenzyme A Ligase (EC 6.2.1.3), encoded by ACSL4 or ACSBG1 or ACSL3 or ACSBG2 or SLC27A2 or ACSL1 or ACSL6 or ACSL5.
- (6Z,9Z,12Z,15Z,18Z)-TPA + ATP + CoA ⇌ (6Z,9Z,12Z,15Z,18Z)-tetracosapentaenoyl-CoA + AMP + PPi in the endoplasmic reticulum. HMR_3000 (EC 6.2.1.3), encoded by ACSL4 or ACSBG1 or ACSL3 or ACSBG2 or SLC27A2 or ACSL1 or ACSL6 or ACSL5.
- (4Z,7Z,10Z,13Z,16Z)-DPA + ATP + CoA ⇌ (4Z,7Z,10Z,13Z,16Z)-docosapentaenoyl-CoA + AMP + PPi in the endoplasmic reticulum. Long-Chain-Fatty-Acid Coenzyme A Ligase (EC 6.2.1.3), encoded by ACSL4 or ACSBG1 or ACSL3 or ACSBG2 or SLC27A2 or ACSL1 or ACSL6 or ACSL5.
- (11Z,14Z)-eicosadienoic acid + ATP + CoA ⇌ (11Z,14Z)-eicosadienoyl-CoA + AMP + PPi in the endoplasmic reticulum. Long-Chain-Fatty-Acid Coenzyme A Ligase (EC 6.2.1.3), encoded by ACSL4 or ACSBG1 or ACSL3 or ACSBG2 or SLC27A2 or ACSL1 or ACSL6 or ACSL5.
- (13Z,16Z)-docosadienoic acid + ATP + CoA ⇌ (13Z,16Z)-docosadienoyl-CoA + AMP + PPi in the endoplasmic reticulum. Long-Chain-Fatty-Acid Coenzyme A Ligase (EC 6.2.1.3), encoded by ACSL4 or ACSBG1 or ACSL3 or ACSBG2 or SLC27A2 or ACSL1 or ACSL6 or ACSL5.

Genes: ACSL4, ACSBG1, ACSL3, ACSBG2, SLC27A2, ACSL1, ACSL6, ACSL5, ACOT2, ACOT4